Aromatic Compound degradation in an organism or community that the file does not name
Subsystem of GCF_001423985 (apachecolab/GEM-Generation-Pipeline), a genome-scale metabolic model of an organism or community that the file does not name. It holds 4 reactions and 1 gene.
The model file names no subsystems; reactions are grouped by the subsystem or pathway that their identifiers have in BiGG, VMH, KEGG or MetaCyc, so a group may be only a fragment of its pathway.

reaction | equation | compartment | EC | gene rule | PMID
Benzoate CoA ligase | ATP + Benzoate + CoA + 4 H+ => AMP + Benzoyl-CoA + Diphosphate | cytosol | 6.2.1.25 | WP_056073485.1 | -
Succinyl:benzoate CoA transferase | Benzoate + 4 H+ + Succinyl-CoA <=> Benzoyl-CoA + Succinate | cytosol | - | - | -
Succinyl:4-hydroxybenzoate CoA transferase | 4-Hydroxybenzoate + Succinyl-CoA <=> 4 hydroxybenoyl CoA + Succinate | cytosol | - | - | -
4-hydroxybenzoate--coenzyme A ligase | 4-Hydroxybenzoate + ATP + CoA => 4 hydroxybenoyl CoA + AMP + Diphosphate | cytosol | 6.2.1.27 | WP_056073485.1 | -